Pyrimidine catabolism in Staphylococcus aureus M1109
Subsystem of AGORA2 Staphylococcus aureus M1109, a genome-scale metabolic model of Staphylococcus aureus M1109, version 2.01. It holds 10 reactions and 4 genes.

1. DCMP Deaminase (DCMPDA), EC 3.5.4.12
   dCMP + H2O + H+ <=> dUMP + Ammonium  (cytosol)
   Genes: WW5_RS06795

2. 5-Nucleotidase (dUMP) (NTD1), EC 3.1.3.5, 3.1.3.89
   dUMP + H2O => Deoxyuridine + phosphate  (cytosol)
   Genes: WW5_RS12705

3. 5-Nucleotidase (UMP) (NTD2), EC 3.1.3.5
   H2O + UMP => phosphate + Uridine  (cytosol)
   Genes: WW5_RS12705

4. Pyrimidine-Nucleoside Phosphorylase (Uracil) (PYNP2r), EC 2.4.2.2, 2.4.2.3
   phosphate + Uridine <=> alpha-D-Ribose 1-phosphate + uracil  (cytosol)
   Genes: WW5_RS09750

5. pyrimidine nucleoside phosphorylase cytosine (PYNP1r), EC 2.4.2.2
   cytosine + alpha-D-Ribose 1-phosphate <=> Cytidine + phosphate  (cytosol)
   Genes: WW5_RS09750

6. Cytidine Deaminase (CYTD), EC 3.5.4.5
   Cytidine + H2O + H+ => Ammonium + Uridine  (cytosol)
   Genes: WW5_RS06695

7. 5-Nucleotidase (dCMP) (NTD3), EC 3.1.3.5, 3.1.3.89
   dCMP + H2O => Deoxycytidine + phosphate  (cytosol)
   Genes: WW5_RS12705

8. Deoxycytidine Deaminase (DCYTD), EC 3.5.4.5
   Deoxycytidine + H2O + H+ => Deoxyuridine + Ammonium  (cytosol)
   Genes: WW5_RS06695

9. 5-Nucleotidase (CMP) (NTD4), EC 3.1.3.5, 3.1.3.91
   CMP + H2O => Cytidine + phosphate  (cytosol)
   Genes: WW5_RS12705

10. 5-Nucleotidase (dTMP) (NTD5), EC 3.1.3.35, 3.1.3.5, 3.1.3.89
   dTMP + H2O => phosphate + Thymidine  (cytosol)
   Genes: WW5_RS12705